One subsystem of The Consensus Genome-Scale Metabolic Model of Yeast (hongzhonglu/digital_cell_course), a genome-scale metabolic model of Saccharomyces cerevisiae S288C: 21 reactions and 24 genes.

1. 5'-methylthioadenosine phosphorylase, EC 2.4.2.28
   5'-S-methyl-5'-thioadenosine + phosphate -> adenine + S-methyl-5-thio-alpha-D-ribose 1-phosphate  (cytoplasm)
   Genes: MEU1
   Evidence: PMID 14506228

2. 5-methylthioribose-1-phosphate isomerase
   S-methyl-5-thio-alpha-D-ribose 1-phosphate <-> S-methyl-5-thio-D-ribulose 1-phosphate  (cytoplasm)
   Genes: MRI1
   Evidence: PMID 14506228

3. 5-methylthio-5-deoxy-D-ribulose 1-phosphate dehydratase
   S-methyl-5-thio-D-ribulose 1-phosphate -> 5-(methylsulfanyl)-2,3-dioxopentyl phosphate + H2O  (cytoplasm)
   Genes: MDE1
   Evidence: PMID 14506228
   Note: MetaNetX ID curated (PR #220)

4. 2,3-diketo-5-methylthio-1-phosphopentane degradation reaction, EC 1.13.11.54, 3.1.3.77
   5-(methylsulfanyl)-2,3-dioxopentyl phosphate + 3 H2O -> 4-methylthio-2-oxobutanoate + formate + 6 H+ + phosphate  (cytoplasm)
   Genes: UTR4 and ADI1
   Evidence: PMID 14506228

5. 2-keto-4-methylthiobutyrate transamination
   4-methylthio-2-oxobutanoate + L-glutamate -> 2-oxoglutarate + L-methionine  (cytoplasm)
   Genes: BAT1 or BAT2 or ARO8 or ARO9
   Evidence: PMID 14506228

6. 2-aminobutanoate:2-oxoglutarate aminotransferase, EC 2.6.1.42
   2-oxobutanoate + L-glutamate <-> 2-oxoglutarate + 2-aminobutanoate  (cytoplasm)
   Note: added after the Biolog update (PR #149); 2-aminobutanoate_N Source

7. methionine adenosyltransferase, EC 2.5.1.6
   ATP + H2O + L-methionine -> diphosphate + phosphate + S-adenosyl-L-methionine  (cytoplasm)
   Genes: SAM2 or SAM1
   Evidence: PMID 194884

8. diphthine synthase, EC 2.1.1.314
   2-(3-amino-3-carboxypropyl)-L-histidine + S-adenosyl-L-methionine -> 2-[3-carboxy-3-(methylammonio)propyl]-L-histidine + H+ + S-adenosyl-L-homocysteine  (cytoplasm)
   Genes: DPH5
   Evidence: PMID 1508200

9. adenosylhomocysteinase, EC 3.3.1.1
   H2O + S-adenosyl-L-homocysteine -> adenosine + L-homocysteine  (cytoplasm)
   Genes: SAH1
   Evidence: PMID 15556636

10. 5-methyltetrahydropteroyltriglutamate-homocysteine S-methyltransferase, EC 2.1.1.14
   5-methyltetrahydropteroyltri-L-glutamic acid + L-homocysteine -> L-methionine + tetrahydropteroyltri-L-glutamic acid  (cytoplasm)
   Genes: MET6
   Evidence: PMID 3542720

11. N-Acyl-Aliphatic-L-Amino Acid Amidohydrolase, EC 3.5.1.14
   H2O + N(alpha)-acetyl-L-methionine <-> acetate + L-methionine  (cytoplasm)
   Note: added after the Biolog update (PR #149); N(alpha)-acetyl-L-methionine_S Source

12. homocysteine S-methyltransferase, EC 2.1.1.10
   L-homocysteine + S-adenosyl-L-methionine -> H+ + L-methionine + S-adenosyl-L-homocysteine  (cytoplasm)
   Genes: MHT1 or SAM4
   Evidence: PMID 11013242

13. methionine synthase, EC 2.1.1.14
   5-methyltetrahydrofolate + L-homocysteine -> L-methionine + THF  (cytoplasm)
   Genes: MET6
   Evidence: PMID 16083849
   Note: model.S(601,584) curated (PR #222)

14. 3-Sulfino-L-alanine 4-carboxy-lyase, EC 3.13.1.-
   H2O + 3-sulfino-L-alanine -> H+ + L-alanine + sulphite  (cytoplasm)
   Note: added after the Biolog update (PR #149); rhea:28278;3-sulfino-L-alanine_S Source | model.S(601,3735) curated (PR #222)

15. Amino-Acid N-Acetyltransferase
   CoA + H+ + N-acetyl-L-cysteine <-> acetyl-CoA + L-cysteine  (cytoplasm)
   Note: added after the Biolog update (PR #149); bigg:RE2223M;N-acetyl-L-cysteine_S Source

16. homoserine O-trans-acetylase, EC 2.3.1.31
   acetyl-CoA + L-homoserine -> CoA + O-acetyl-L-homoserine  (cytoplasm)
   Genes: MET2
   Evidence: PMID 16232856

17. O-acetylhomoserine (thiol)-lyase, EC 2.5.1.47, 2.5.1.49
   hydrogen sulfide + O-acetyl-L-homoserine -> acetate + L-homocysteine  (cytoplasm)
   Genes: MET17
   Evidence: PMID 15042590
   Note: model.S(601,655) curated (PR #222)

18. serine O-acetyltransferase
   acetyl-CoA + L-serine -> CoA + O-acetyl-L-serine  (cytoplasm)
   Genes: ARD1 and NAT1 and NAT5
   Evidence: PMID 8335636

19. O-succinylhomoserine lyase (L-cysteine), EC 4.4.1.1
   L-cysteine + O-succinyl-L-homoserine <-> H+ + L-cystathionine + succinate  (cytoplasm)
   Genes: HSU1 or YML082W or CYS3
   Evidence: PMID 8511969

20. cystathionine g-lyase, EC 4.4.1.1
   H2O + L-cystathionine -> 2-oxobutanoate + ammonium + L-cysteine  (cytoplasm)
   Genes: CYS3
   Evidence: PMID 1577698

21. L-cysteate bisulfite-lyase (deaminating), EC 4.4.1.25
   H2O + L-cysteate -> ammonium + H+ + pyruvate + sulphite  (cytoplasm)
   Note: added after the Biolog update (PR #149); rhea:13441;L-cysteate_S Source | model.S(601,3772) curated (PR #222)

Genes: UTR4, ADI1, BAT1, BAT2, ARO8, ARO9, MEU1, MET6, MDE1, MRI1, SAH1, CYS3, DPH5, MHT1, SAM4, MET2, SAM2, SAM1, MET17, HSU1, YML082W, ARD1, NAT1, NAT5

Subsystem: Cysteine and methionine metabolism